Path2Models BMID000000141572: Glycolysis / Gluconeogenesis
Organism: Parvularcula bermudensis (strain ATCC BAA-594 / HTCC2503 / KCTC 12087)
40 reactions and 46 genes.
The model assigns no subsystems; reactions are grouped by the KEGG pathway of their KEGG reaction, so a group may be only a fragment of its pathway. Arrows are two-way because the pipeline did not curate directions.

1. D-fructose-1,6-bisphosphate D-glyceraldehyde-3-phosphate-lyase (glycerone-phosphate-forming), EC 4.1.2.13
   D-fructofuranose 1,6-bisphosphate(4-) ⇌ D-glyceraldehyde 3-phosphate + glycerone phosphate  (intracellular)
   Genes: PB2503_02727 or MetaCyc_GI0G_453_MONOMER

2. D-glyceraldehyde-3-phosphate:NAD+ oxidoreductase (phosphorylating), EC 1.2.1.12, 1.2.1.13, 1.2.1.59
   H(+) + NADH(2-) + 3-phosphonato-D-glyceroyl phosphate(4-) ⇌ D-glyceraldehyde 3-phosphate + NAD(+) + phosphate  (intracellular)
   Genes: PB2503_02737 or MetaCyc_GI0G_455_MONOMER

3. D-glyceraldehyde-3-phosphate aldose-ketose-isomerase, EC 5.3.1.1
   glycerone phosphate ⇌ D-glyceraldehyde 3-phosphate  (intracellular)
   Genes: PB2503_13224 or MetaCyc_GI0G_2552_MONOMER

4. D-glyceraldehyde-3-phosphate:NADP+ oxidoreductase (phosphorylating), EC 1.2.1.13, 1.2.1.59
   H(+) + 3-phosphonato-D-glyceroyl phosphate(4-) + NADPH ⇌ NADP(+) + D-glyceraldehyde 3-phosphate + phosphate  (intracellular)
   Genes: PB2503_02737 or MetaCyc_GI0G_455_MONOMER

5. D-glyceraldehyde 3-phosphate:NADP+ oxidoreductase, EC 1.2.1.9
   H2O + NADP(+) + D-glyceraldehyde 3-phosphate ⇌ 2 H(+) + 3-phospho-D-glycerate + NADPH  (intracellular)
   Genes: MetaCyc_GI0G_455_MONOMER

6. 2-Phospho-D-glycerate 2,3-phosphomutase, EC 5.4.2.1, 5.4.2.4
   3-phospho-D-glycerate ⇌ 2-phospho-D-glycerate  (intracellular)
   Genes: PB2503_00782 or PB2503_04232 or PB2503_10049 or PB2503_10844 or MetaCyc_GI0G_59_MONOMER or MetaCyc_GI0G_755_MONOMER or MetaCyc_GI0G_1914_MONOMER or MetaCyc_GI0G_2074_MONOMER

7. 2-phospho-D-glycerate hydro-lyase (phosphoenolpyruvate-forming), EC 4.2.1.11
   H2O + phosphoenolpyruvate ⇌ 2-phospho-D-glycerate  (intracellular)
   Genes: PB2503_12024 or MetaCyc_GI0G_2310_MONOMER

8. ATP:3-phospho-D-glycerate 1-phosphotransferase, EC 2.7.2.3
   3-phosphonato-D-glyceroyl phosphate(4-) + ADP ⇌ 3-phospho-D-glycerate + ATP  (intracellular)
   Genes: PB2503_02732 or MetaCyc_GI0G_454_MONOMER

9. Ethanol:NADP+ oxidoreductase, EC 1.1.1.1, 1.1.1.184, 1.1.1.191, 1.1.1.2, 1.1.1.21, 1.1.1.215, 1.1.1.263, 1.1.1.265, 1.1.1.283, 1.1.1.71, 1.1.1.72, 1.1.1.79, 1.1.1.91
   H(+) + NADPH + acetaldehyde ⇌ ethanol + NADP(+)  (intracellular)
   Genes: PB2503_03837

10. ethanol:NAD+ oxidoreductase, EC 1.1.1.1, 1.1.1.6, 1.1.1.71, 1.1.1.78
   H(+) + NADH(2-) + acetaldehyde ⇌ ethanol + NAD(+)  (intracellular)
   Genes: PB2503_03837

11. ethanol:cytochrome c oxidoreductase, EC 1.1.2.8
   2 H(+) + 2 ferrocytochrome c + acetaldehyde ⇌ 2 ferricytochrome c + ethanol  (intracellular)
   Genes: PB2503_03837

12. ethanol:cytochrome c oxidoreductase, EC 1.1.2.7
   2 H(+) + 2 a reduced cytochrome cL + acetaldehyde ⇌ ethanol + 2 Cytochrome cL  (intracellular)
   Genes: PB2503_03837

13. enzyme N6-(dihydrolipoyl)lysine:NAD+ oxidoreductase, EC 1.8.1.4
   H(+) + NADH(2-) + Enzyme N6-(lipoyl)lysine ⇌ dihydrolipoylprotein + NAD(+)  (intracellular)
   Genes: PB2503_04767 or PB2503_08859 or PB2503_08934 or PB2503_10059 or PB2503_10064 or PB2503_08834 or PB2503_08849 or PB2503_08874

14. acetyl-CoA:enzyme N6-(dihydrolipoyl)lysine S-acetyltransferase, EC 2.3.1.12
   dihydrolipoylprotein + acetyl-CoA(4-) ⇌ CoA + [Dihydrolipoyllysine-residue acetyltransferase] S-acetyldihydrolipoyllysine  (intracellular)
   Genes: PB2503_08849 or PB2503_04767 or PB2503_08834 or PB2503_08859 or PB2503_08874 or PB2503_08934

15. R03270, EC 1.2.4.1
   H(+) + [Dihydrolipoyllysine-residue acetyltransferase] S-acetyldihydrolipoyllysine + Thiamine diphosphate ⇌ 2-Hydroxyethyl-ThPP + Enzyme N6-(lipoyl)lysine  (intracellular)
   Genes: PB2503_08834 or PB2503_08874 or PB2503_04767 or PB2503_08849 or PB2503_08859 or PB2503_08934

16. pyruvate:thiamin diphosphate acetaldehydetransferase (decarboxylating), EC 1.2.4.1, 2.2.1.6, 4.1.1.1
   H(+) + H(+) + pyruvate + Thiamine diphosphate ⇌ CO(2) + 2-Hydroxyethyl-ThPP  (intracellular)
   Genes: PB2503_08834 or PB2503_08874 or PB2503_06227 or PB2503_06317 or PB2503_06322 or PB2503_04767 or PB2503_08849 or PB2503_08859 or PB2503_08934 or MetaCyc_GI0G_1678_MONOMER

17. pyruvate:ferredoxin 2-oxidoreductase (CoA-acetylating), EC 1.2.7.-, 1.2.7.1
   H(+) + CO(2) + reduced ferredoxin + acetyl-CoA(4-) ⇌ CoA + oxidized ferredoxin + pyruvate  (intracellular)
   Genes: PB2503_04767 or PB2503_08834 or PB2503_08849 or PB2503_08859 or PB2503_08874 or PB2503_08934

18. ATP:pyruvate 2-O-phosphotransferase, EC 2.7.1.40
   pyruvate + ATP ⇌ H(+) + ADP + phosphoenolpyruvate  (intracellular)
   Genes: PB2503_10664

19. ATP:oxaloacetate carboxy-lyase (transphosphorylating;phosphoenolpyruvate-forming), EC 4.1.1.49
   CO(2) + ADP + phosphoenolpyruvate ⇌ ATP + oxaloacetate  (intracellular)

20. (S)-Lactate:NAD+ oxidoreductase, EC 1.1.1.27
   H(+) + NADH(2-) + pyruvate ⇌ (S)-lactate + NAD(+)  (intracellular)

21. Acetaldehyde:NAD+ oxidoreductase, EC 1.17.1.4, 1.2.1.18, 1.2.1.19, 1.2.1.21, 1.2.1.22, 1.2.1.24, 1.2.1.28, 1.2.1.3, 1.2.1.31, 1.2.1.32, 1.2.1.36, 1.2.1.39, 1.2.1.41, 1.2.1.46, 1.2.1.47, 1.2.1.48, 1.2.1.5, 1.2.1.69, 1.2.1.8, 1.5.1.12
   H2O + acetaldehyde + NAD(+) ⇌ 2 H(+) + NADH(2-) + acetate  (intracellular)
   Genes: MetaCyc_GI0G_140_MONOMER or MetaCyc_GI0G_2464_MONOMER

22. Acetate:CoA ligase (AMP-forming), EC 6.2.1.1
   diphosphate(3-) + AMP + acetyl-CoA(4-) ⇌ CoA + acetate + ATP  (intracellular)
   Genes: PB2503_09194 or MetaCyc_GI0G_1732_MONOMER or MetaCyc_GI0G_1741_MONOMER

23. Acetate:CoA ligase (ADP-forming), EC 6.2.1.13
   CoA + acetate + ATP ⇌ acetyl-CoA(4-) + ADP + phosphate  (intracellular)
   Genes: PB2503_09194 or MetaCyc_GI0G_1732_MONOMER

24. Acetaldehyde:NADP+ oxidoreductase, EC 1.2.1.3, 1.2.1.4, 1.2.1.5
   H2O + NADP(+) + acetaldehyde ⇌ 2 H(+) + acetate + NADPH  (intracellular)

25. D-Fructose-1,6-bisphosphate 1-phosphohydrolase, EC 3.1.3.11
   H2O + D-fructofuranose 1,6-bisphosphate(4-) ⇌ beta-D-fructofuranose 6-phosphate(2-) + phosphate  (intracellular)
   Genes: PB2503_10214 or MetaCyc_GI0G_1946_MONOMER

26. alpha-D-Glucose 6-phosphate ketol-isomerase, EC 5.3.1.9
   beta-D-fructofuranose 6-phosphate(2-) ⇌ alpha-D-glucose 6-phosphate(2-)  (intracellular)
   Genes: PB2503_03287 or MetaCyc_GI0G_566_MONOMER

27. alpha-D-Glucose 1-phosphate 1,6-phosphomutase, EC 5.4.2.10, 5.4.2.2, 5.4.2.5, 5.4.2.6, 5.4.2.8
   alpha-D-glucose 6-phosphate(2-) ⇌ alpha-D-glucose 1-phosphate(2-)  (intracellular)
   Genes: PB2503_01217 or MetaCyc_GI0G_147_MONOMER or MetaCyc_GI0G_1570_MONOMER

28. alpha-D-Glucose 6-phosphate ketol-isomerase, EC 5.1.3.15, 5.3.1.9
   alpha-D-glucose 6-phosphate(2-) ⇌ beta-D-glucose 6-phosphate(2-)  (intracellular)
   Genes: PB2503_03287

29. D-glucose-6-phosphate aldose-ketose-isomerase, EC 5.3.1.9
   beta-D-fructofuranose 6-phosphate(2-) ⇌ beta-D-glucose 6-phosphate(2-)  (intracellular)
   Genes: PB2503_03287 or MetaCyc_GI0G_566_MONOMER

30. ATP:beta-D-glucose 6-phosphotransferase, EC 2.7.1.1, 2.7.1.2
   H(+) + beta-D-glucose 6-phosphate(2-) + ADP ⇌ beta-D-glucose + ATP  (intracellular)
   Genes: PB2503_08999 or MetaCyc_GI0G_1702_MONOMER

31. Polyphosphate:D-glucose 6-phosphotransferase, EC 2.7.1.63
   beta-D-glucose + an oligophosphate ⇌ an oligophosphate + beta-D-glucose 6-phosphate(2-)  (intracellular)
   Genes: PB2503_08999

32. Polyphosphate:D-glucose 6-phosphotransferase, EC 2.7.1.63
   an oligophosphate + alpha-D-glucose ⇌ an oligophosphate + alpha-D-glucose 6-phosphate(2-)  (intracellular)
   Genes: PB2503_08999

33. ATP:alpha-D-glucose 6-phosphotransferase, EC 2.7.1.1, 2.7.1.2
   H(+) + alpha-D-glucose 6-phosphate(2-) + ADP ⇌ ATP + alpha-D-glucose  (intracellular)
   Genes: PB2503_08999

34. alpha-D-Glucose 6-phosphate phosphohydrolase, EC 3.1.3.9
   H2O + alpha-D-glucose 6-phosphate(2-) ⇌ phosphate + alpha-D-glucose  (intracellular)
   Genes: PB2503_08999

35. ADP:D-glucose 6-phosphotransferase, EC 2.7.1.147
   H(+) + AMP + alpha-D-glucose 6-phosphate(2-) ⇌ ADP + alpha-D-glucose  (intracellular)
   Genes: PB2503_08999

36. D-glucose 1-epimerase, EC 5.1.3.3
   beta-D-glucose ⇌ alpha-D-glucose  (intracellular)

37. ADP:D-glucose 6-phosphotransferase, EC 2.7.1.147
   H(+) + AMP + beta-D-glucose 6-phosphate(2-) ⇌ beta-D-glucose + ADP  (intracellular)
   Genes: PB2503_08999

38. ATP:D-fructose-6-phosphate 1-phosphotransferase, EC 2.7.1.11
   H(+) + D-fructofuranose 1,6-bisphosphate(4-) + ADP ⇌ ATP + beta-D-fructofuranose 6-phosphate(2-)  (intracellular)
   Genes: PB2503_10214

39. ADP:D-fructose-6-phosphate 1-phosphotransferase, EC 2.7.1.146
   H(+) + AMP + D-fructofuranose 1,6-bisphosphate(4-) ⇌ ADP + beta-D-fructofuranose 6-phosphate(2-)  (intracellular)
   Genes: PB2503_10214

40. 3-phospho-D-glycerate 1,2-phosphomutase, EC 5.4.2.1, 5.4.2.4
   H(+) + 2,3-bisphosphonato-D-glycerate(5-) ⇌ 3-phosphonato-D-glyceroyl phosphate(4-)  (intracellular)
   Genes: MetaCyc_GI0G_1914_MONOMER

Genes: PB2503_02727, MetaCyc_GI0G_453_MONOMER, PB2503_03837, PB2503_08834, PB2503_08874, PB2503_06227, PB2503_06317, PB2503_06322, PB2503_04767, PB2503_08849, PB2503_08859, PB2503_08934, MetaCyc_GI0G_1678_MONOMER, PB2503_12024, MetaCyc_GI0G_2310_MONOMER, PB2503_00782, PB2503_04232, PB2503_10049, PB2503_10844, MetaCyc_GI0G_59_MONOMER, MetaCyc_GI0G_755_MONOMER, MetaCyc_GI0G_1914_MONOMER, MetaCyc_GI0G_2074_MONOMER, PB2503_02737, MetaCyc_GI0G_455_MONOMER, PB2503_13224, MetaCyc_GI0G_2552_MONOMER, PB2503_10214, MetaCyc_GI0G_1946_MONOMER, PB2503_03287, MetaCyc_GI0G_566_MONOMER, PB2503_01217, MetaCyc_GI0G_147_MONOMER, MetaCyc_GI0G_1570_MONOMER, PB2503_08999, MetaCyc_GI0G_1702_MONOMER, PB2503_10059, PB2503_10064, PB2503_02732, MetaCyc_GI0G_454_MONOMER, PB2503_09194, MetaCyc_GI0G_1732_MONOMER, MetaCyc_GI0G_1741_MONOMER, PB2503_10664, MetaCyc_GI0G_140_MONOMER, MetaCyc_GI0G_2464_MONOMER